Pathway: Proteasome - Leishmania sp. Ghana 2012 LV757
KEGG pathway leis03050
Organism: Leishmania sp. Ghana 2012 LV757 (Eukaryotes > Protists > Euglenozoa > Kinetoplasts)
The steps and any description are KEGG's general ones. This genome's genes are matched to them by orthology.
Class: Genetic Information Processing > Folding, sorting and degradation

The proteasome is a protein-destroying apparatus involved in many essential cellular functions, such as regulation of cell cycle, cell differentiation, signal transduction pathways, antigen processing for appropriate immune responses, stress signaling, inflammatory responses, and apoptosis. It is capable of degrading a variety of cellular proteins in a rapid and timely fashion and most substrate proteins are modified by ubiquitin before their degradation by the proteasome. The proteasome is a large protein complex consisting of a proteolytic core called the 20S particle and ancillary factors that regulate its activity in various ways. The most common form is the 26S proteasome containing one 20S core particle and two 19S regulatory particles that enable the proteasome to degrade ubiquitinated proteins by an ATP-dependent mechanism. Another form is the immunoproteasome containing two 11S regulatory particles, PA28 alpha and PA28 beta, which are induced by interferon gamma under the conditions of intensified immune response. Other regulatory particles include PA28 gamma and PA200. Although PA28 gamma also belongs to a family of activators of the 20S proteasome, it is localized within the nucleus and forms a homoheptamer. PA28 gamma has been implicated in the regulation of cell cycle progression and apoptosis. PA200 has been identified as a large nuclear protein that stimulates proteasomal hydrolysis of peptides.

## Genes
  GH5_00168 (94175821): 20S proteasome subunit alpha 6 [K02725; EC 3.4.25.1]
  GH5_05887 (94181239): 20S proteasome subunit alpha 2 [K02726; EC 3.4.25.1]
  GH5_04491 (94179923): 20S proteasome subunit alpha 7 [K02727; EC 3.4.25.1]
  GH5_05548 (94180917): 20S proteasome subunit alpha 3 [K02728; EC 3.4.25.1]
  GH5_05898 (94181248): 20S proteasome subunit alpha 5 [K02729; EC 3.4.25.1]
  GH5_01287 (94176893): 20S proteasome subunit alpha 1 [K02730; EC 3.4.25.1]
  GH5_06583 (94181878): 20S proteasome subunit alpha 4 [K02731; EC 3.4.25.1]
  GH5_00038 (94175696): 20S proteasome subunit beta 4 [K02734; EC 3.4.25.1]
  GH5_03871 (94179328): 20S proteasome subunit beta 3 [K02735; EC 3.4.25.1]
  GH5_02154 (94177697): 20S proteasome subunit beta 7 [K02736; EC 3.4.25.1]
  GH5_02157 (94177700): 20S proteasome subunit beta 7 [K02736; EC 3.4.25.1]
  GH5_00173 (94175824): 20S proteasome subunit beta 5 [K02737; EC 3.4.25.1]
  GH5_08284 (94183491): 20S proteasome subunit beta 1 [K02738; EC 3.4.25.1]
  GH5_01185 (94176793): 20S proteasome subunit beta 2 [K02739; EC 3.4.25.1]
  GH5_03578 (94179055): 26S proteasome regulatory subunit N1 [K03028]
  GH5_06555 (94181852): 26S proteasome regulatory subunit N10 [K03029]
  GH5_01817 (94177378): 26S proteasome regulatory subunit N11 [K03030]
  GH5_03083 (94178575): 26S proteasome regulatory subunit N12 [K03031]
  GH5_04052 (94179506): 26S proteasome regulatory subunit N2 [K03032]
  GH5_04621 (94180050): 26S proteasome regulatory subunit N3 [K03033]
  GH5_05765 (94181120): 26S proteasome regulatory subunit N5 [K03035]
  GH5_08422 (94183623): 26S proteasome regulatory subunit N6 [K03036]
  GH5_03259 (94178747): 26S proteasome regulatory subunit N7 [K03037]
  GH5_02986 (94178482): 26S proteasome regulatory subunit N8 [K03038]
  GH5_07448 (94182699): 26S proteasome regulatory subunit N9 [K03039]
  GH5_03439 (94178925): 26S proteasome regulatory subunit T1 [K03061]
  GH5_07848 (94183074): 26S proteasome regulatory subunit T2 [K03062]
  GH5_08306 (94183512): 26S proteasome regulatory subunit T3 [K03063]
  GH5_08232 (94183441): 26S proteasome regulatory subunit T4 [K03064]
  GH5_03444 (94178930): 26S proteasome regulatory subunit T5 [K03065]
  GH5_00480 (94176121): 26S proteasome regulatory subunit T6 [K03066]
  GH5_00948 (94176569): 26S proteasome regulatory subunit N13 [K06691]
  GH5_06115 (94181450): 26S proteasome regulatory subunit N4 [K06693]
